Terpenoid backbone biosynthesis in Lactobacillus iners 7 1 47FAA
Subsystem of AGORA2 Lactobacillus iners 7 1 47FAA, a genome-scale metabolic model of Lactobacillus iners 7 1 47FAA, version 2.01. It holds 3 reactions.
Reactions are grouped by the subsystem they have in other AGORA2 strains.

1. di-trans,poly-cis-Decaprenyl-diphosphate:isopentenyl-diphosphate (IPDPUPT), EC 2.5.1.31
   7 Isopentenyl diphosphate + trans,trans,cis-Geranylgeranyl diphosphate => 7 Diphosphate + Undecaprenyl diphosphate  (cytoplasm)

2. prenyl transferase (PREN), EC 2.5.1.30
   Farnesyl diphosphate + 4 Isopentenyl diphosphate => all-trans-Heptaprenyl diphosphate + 4 Diphosphate  (cytoplasm)

3. all-trans-Heptaprenyltransferase (HETT), EC 2.5.1.90
   all-trans-Heptaprenyl diphosphate + Isopentenyl diphosphate => all-trans-Octaprenyl diphosphate + Diphosphate  (cytoplasm)